Lactobacillus reuteri strain P43 (Tjmoutinho/Lactobacillus): Peptidoglycan biosynthesis
Organism: Limosilactobacillus reuteri
7 reactions and 4 genes.
The model file names no subsystems; reactions are grouped by the subsystem or pathway that their identifiers have in BiGG, VMH, KEGG or MetaCyc, so a group may be only a fragment of its pathway.

reaction | equation | compartment | EC | gene rule | PMID
UDP-N-acetylmuramoyl-L-alanyl-D-glutamate:L-lysine gamma-ligase (ADP-forming) | ATP + L-Lysine + UDP-N-acetylmuramoyl-L-alanyl-D-glutamate ⇌ ADP + Phosphate + H+ + UDP-N-acetylmuramoyl-L-alanyl-D-glutamyl-L-lysine | cytosol | 6.3.2.7 | 1598_._179_._peg_._1672 | -
Undecaprenyl-diphosphate phosphohydrolase | H2O + Bactoprenyl diphosphate → Phosphate + 2 H+ + Undecaprenylphosphate | cytosol | 3.6.1.27 | - | -
UDPMurAc(oyl-L-Ala-D-gamma-Glu-L-Lys-D-Ala-D-Ala):undecaprenyl-phosphate phospho-N-acetylmuramoyl-pentapeptide-transferase | Undecaprenylphosphate + UDPMurAc(oyl-L-Ala-D-gamma-Glu-L-Lys-D-Ala-D-Ala) ⇌ UMP + MurAc(oyl-L-Ala-D-gamma-Glu-L-Lys-D-Ala-D-Ala)-diphospho- undecaprenol | cytosol | 2.7.8.13 | 1598_._179_._peg_._800 | -
UDP-N-acetylmuramoyl-L-alanyl-gamma-D-glutamyl-meso-2,6-diaminopimeloyl-D-alanyl-D-alanine:undecaprenyl-phosphate phospho-N-acetylmuramoyl-pentapeptide-transferase | Undecaprenylphosphate + UDP-N-acetylmuramoyl-L-alanyl-D-glutamyl-6-carboxy-L-lysyl-D-alanyl- D-alanine ⇌ UMP + Undecaprenyl-diphospho-N-acetylmuramoyl-L-alanyl-D-glutamyl-meso-2-6-diaminopimeloyl-D-alanyl-D-alanine | cytosol | 2.7.8.13 | 1598_._179_._peg_._800 | -
UDP-N-acetyl-D-glucosamine:undecaprenyl-diphospho-N-acetylmuramoyl-L-alanyl-gamma-D-glutamyl-meso-2,6-diaminopimeloyl-D-alanyl-D-alanine 4-beta-N-acetylglucosaminlytransferase | UDP-N-acetylglucosamine + Undecaprenyl-diphospho-N-acetylmuramoyl-L-alanyl-D-glutamyl-meso-2-6-diaminopimeloyl-D-alanyl-D-alanine ⇌ UDP + Undecaprenyl-diphospho-N-acetylmuramoyl--N-acetylglucosamine-L-ala-D-glu-meso-2-6-diaminopimeloyl-D-ala-D-ala | cytosol | 2.4.1.227 | 1598_._179_._peg_._802 | -
UDP-N-acetyl-D-glucosamine:N-acetyl-alpha-D-muramyl(oyl-L-Ala-gamma-D-Glu-L-Lys-D-Ala-D-Ala)-diphosphoundecaprenol 4-beta-N-acetylglucosaminlytransferase | UDP-N-acetylglucosamine + MurAc(oyl-L-Ala-D-gamma-Glu-L-Lys-D-Ala-D-Ala)-diphospho- undecaprenol ⇌ UDP + Undecaprenyl-diphospho-N-acetylmuramoyl-(N-acetylglucosamine)-L-alanyl-gamma-D-glutamyl-L-lysyl-D-alanyl-D-alanine | cytosol | 2.4.1.227 | 1598_._179_._peg_._802 | -
Undecaprenyl-diphospho-N-acetylmuramoyl-(N-acetylglucosamine)-L-alanyl-gamma-D-glutamyl-L-lysyl-D-alanyl-D-alanine:ammonia ligase (ADP-forming) | ATP + NH3 + Undecaprenyl-diphospho-N-acetylmuramoyl-(N-acetylglucosamine)-L-alanyl-gamma-D-glutamyl-L-lysyl-D-alanyl-D-alanine → ADP + Phosphate + H+ + Undecaprenyl-diphospho-N-acetylmuramoyl-(N-acetylglucosamine)-L-alanyl-D-isoglutaminyl-L-lysyl-D-alanyl-D-alanine | cytosol | 6.3.5.- | 1598_._179_._peg_._1665 | -

Genes: 1598_._179_._peg_._802, 1598_._179_._peg_._800, 1598_._179_._peg_._1672, 1598_._179_._peg_._1665